KBase model GCF_000235405.2: Synthesis and degradation of ketone bodies
Organism: Fervidobacterium pennivorans DSM 9078
3 reactions and 3 genes.
The model file names no subsystems; reactions are grouped by the subsystem or pathway that their identifiers have in BiGG, VMH, KEGG or MetaCyc, so a group may be only a fragment of its pathway.

1. (R)-3-Hydroxybutanoate:NAD+ oxidoreductase (rxn00992_c0), EC 1.1.1.30
   NAD + (R)-3-Hydroxybutanoate <=> NADH + H+ + Acetoacetate  (cytosol)
   Genes: FERPE_RS01080
   KEGG R01361

2. succinyl-CoA:acetoacetate CoA-transferase (rxn00290_c0), EC 2.8.3.5
   Succinyl-CoA + Acetoacetate <=> Succinate + Acetoacetyl-CoA  (cytosol)
   Genes: FERPE_RS02645 and FERPE_RS02650
   KEGG R00410

3. (S)-3-hydroxy-3-methylglutaryl-CoA acetoacetate-lyase (acetyl-CoA-forming) (rxn00991_c0), EC 4.1.3.4
   Acetyl-CoA + Acetoacetate => HMG-CoA  (cytosol)
   KEGG R01360